Alanine, aspartate and glutamate metabolism in Flavonifractor plautii
Subsystem of 292800.0 (lanl/friendlyNets), a genome-scale metabolic model of Flavonifractor plautii. It holds 11 reactions and 16 genes.
The model file names no subsystems; reactions are grouped by the subsystem or pathway that their identifiers have in BiGG, VMH, KEGG or MetaCyc, so a group may be only a fragment of its pathway.

- H2O + 2 ATP + CO2 + NH3 => Carbamoylphosphate + 2 ADP + Phosphate + 3 H+ in the cytosol. Carbon-dioxide:ammonia ligase (ADP-forming,carbamate-phosphorylating) (EC 6.3.4.16, 6.3.4.16-), encoded by UQT47169.1.
- L-Asparagine + H2O => NH3 + L-Aspartate in the cytosol. L-Asparagine amidohydrolase (EC 3.5.1.1, 3.5.1.38), encoded by UQT48326.1.
- L-Aspartate <=> D-Aspartate in the cytosol. aspartate racemase (EC 5.1.1.13), encoded by UQT49127.1.
- 2-Oxoglutarate + L-Aspartate <=> L-Glutamate + Oxaloacetate in the cytosol. L-Aspartate:2-oxoglutarate aminotransferase (EC 2.6.1.1), encoded by UQT50575.1 or UQT48976.1 or UQT47633.1 or UQT47530.1.
- L-Glutamine + D-fructose-6-phosphate <=> D-Glucosamine phosphate + L-Glutamate in the cytosol. L-glutamine:D-fructose-6-phosphate isomerase (deaminating) (EC 2.6.1.16), encoded by UQT47952.1.
- ATP + NH3 + L-Glutamate => ADP + Phosphate + L-Glutamine + H+ in the cytosol. L-Glutamate:ammonia ligase (ADP-forming) (EC 6.3.1.2), encoded by UQT47147.1 or UQT47172.1 or UQT47171.1.
- H2O + L-Glutamine => NH3 + L-Glutamate in the cytosol. L-Glutamine amidohydrolase (EC 3.5.1.2, 3.5.1.38, 6.3.5.4), encoded by UQT49075.1 or UQT49078.1 or UQT49077.1.
- NADH + 2-Oxoglutarate + L-Glutamine + H+ => NAD + 2 L-Glutamate in the cytosol. L-glutamate:NAD+ oxidoreductase (transaminating) (EC 1.4.1.14), no gene assigned.
- 6-O-phosphonato-beta-D-fructofuranose + L-Glutamine => L-Glutamate + D-Glucosamine phosphate in the cytosol. L-glutamine:D-fructose-6-phosphate isomerase (deaminating) (EC 2.6.1.16), no gene assigned.
- Citrulline + ATP + L-Aspartate => PPi + AMP + 2 H+ + L-Argininosuccinate in the cytosol. L-Citrulline:L-aspartate ligase (AMP-forming) (EC 6.3.4.5), encoded by UQT50738.1.
- L-Argininosuccinate <=> L-Arginine + Fumarate in the cytosol. 2-(Nomega-L-arginino)succinate arginine-lyase (fumarate-forming) (EC 4.3.2.1), encoded by UQT47165.1.

Genes: UQT47165.1, UQT47952.1, UQT49127.1, UQT47147.1, UQT47172.1, UQT47171.1, UQT47169.1, UQT49075.1, UQT49078.1, UQT49077.1, UQT50575.1, UQT48976.1, UQT47633.1, UQT47530.1, UQT50738.1, UQT48326.1